One subsystem of GCA_000018045.1 (dienerlab/2026_strain_course), a genome-scale metabolic model of an organism or community that the file does not name: 16 reactions and 6 genes.

1. alpha-D-Glucose 1-phosphate 1,6-phosphomutase, EC 5.4.2.2
   Glucose-1-phosphate ⇌ D-glucose-6-phosphate  (cytosol)
   Genes: CP000822_1_2044 or CP000822_1_615
   KEGG R08639; MetaNetX MNXR102548

2. D-Ribose 1,5-phosphomutase, EC 5.4.2.2
   Ribose 1-phosphate ⇌ ribose-5-phosphate  (cytosol)
   Genes: CP000822_1_2044 or CP000822_1_2838 or CP000822_1_615
   MetaNetX MNXR106810

3. Maltose alpha-D-glucosylmutase, EC 5.4.99.16
   Maltose ⇌ TRHL  (cytosol)
   Genes: CP000822_1_2973
   KEGG R01557, R06218; MetaNetX MNXR101757

4. Maltose alpha-D-glucosylmutase, EC 5.4.99.16
   alpha-Maltose ⇌ TRHL  (cytosol)
   Genes: CP000822_1_2973

5. Maltose alpha-D-glucosylmutase, EC 5.4.99.16
   beta-Maltose ⇌ TRHL  (cytosol)
   Genes: CP000822_1_2973

6. Trehalose-6-phosphate phosphohydrolase, EC 3.1.3.12
   H2O + Trehalose 6-phosphate → Phosphate + TRHL  (cytosol)
   Genes: CP000822_1_886
   KEGG R02778, R06228; MetaNetX MNXR104926

7. alpha-D-Hexose 1-phosphate 1,6-phosphomutase, EC 5.4.2.2
   alpha-D-Hexose 1-phosphate ⇌ alpha-D-Hexose 6-phosphate  (cytosol)
   Genes: CP000822_1_2044 or CP000822_1_615
   KEGG R03319; MetaNetX MNXR108091

8. 1,4-alpha-glucan branching enzyme (glycogen -> bglycogen), EC 2.4.1.18
   branching glycogen → Glycogen  (cytosol)
   Genes: CP000822_1_4029

9. 1,4-alpha-glucan branching enzyme, EC 2.4.1.18
   Amylose ⇌ Glycogen  (cytosol)
   Genes: CP000822_1_4029

10. alpha-D-glucose 1,6-phosphomutase, EC 5.4.2.2
   Glucose-1-phosphate ⇌ beta-D-Glucose 6-phosphate  (cytosol)
   Genes: CP000822_1_2044 or CP000822_1_615

11. D-Ribose 1,5-phosphomutase, EC 5.4.2.2
   Ribose 1-phosphate ⇌ alpha-D-Ribose 5-phosphate  (cytosol)
   Genes: CP000822_1_2044 or CP000822_1_2838 or CP000822_1_615

12. 6-O-mycolyl-trehalose-6-phosphatase, EC 3.1.3.12
   H2O + 6-O-mycolyl-trehalose-6-phosphate-c0 → Phosphate + alpha,alpha'-Trehalose 6-mycolate  (cytosol)
   Genes: CP000822_1_886

13. 6-O-cis-methoxy-mycolyl-trehalose-6-phosphatase, EC 3.1.3.12
   H2O + 6-O-cis-methoxy-mycolyl-trehalose 6-phosphate → Phosphate + trehalose-cis-methoxy-mono-mycolate  (cytosol)
   Genes: CP000822_1_886

14. 6-O-trans-methoxy-mycolyl-trehalose-6-phosphatase, EC 3.1.3.12
   H2O + 6-O-trans-methoxy-mycolyl-trehalose 6-phosphate → Phosphate + trehalose-trans-methoxy-mono-mycolate  (cytosol)
   Genes: CP000822_1_886

15. 6-O-cis-keto-mycolyl-trehalose-6-phosphatase, EC 3.1.3.12
   H2O + 6-O-cis-keto-mycolyl-trehalose 6-phosphate → Phosphate + trehalose-cis-keto-mono-mycolate  (cytosol)
   Genes: CP000822_1_886

16. 6-O-trans-keto-mycolyl-trehalose-6-phosphatase, EC 3.1.3.12
   H2O + 6-O-trans-keto-mycolyl-trehalose 6-phosphate → Phosphate + trehalose-trans-keto-mono-mycolate  (cytosol)
   Genes: CP000822_1_886

Subsystem: glycogen biosynthesis III (from alpha-maltose 1-phosphate)